RNA polymerase - Dehalococcoides mccartyi BTF08
KEGG pathway dmc03020
Organism: Dehalococcoides mccartyi BTF08 (Prokaryotes > Bacteria > Chloroflexota > Dehalococcoides)
Derived from the reference map by orthology, which does not show that the pathway is active here.
Class: Genetic Information Processing > Transcription

[Genes]
  rpoB (btf_565): DNA-directed RNA polymerase subunit beta [K03043; EC 2.7.7.6]
  rpoC (btf_566): DNA-directed RNA polymerase subunit beta' [K03046; EC 2.7.7.6]
  rpoA (btf_466): DNA-directed RNA polymerase subunit alpha [K03040; EC 2.7.7.6]
